2775506928_genes (wtscott31/megasphaera-mjr8396c-gem): mycolate biosynthesis
Organism: Megasphaera sp. MJR8396C
69 reactions and 8 genes.

- ATP + H2CO3 + Propionyl-CoA → Phosphate + H+ + ADP + D-methylmalonyl-CoA in the cytosol. Propanoyl-CoA:carbon-dioxide ligase (ADP-forming) (EC 6.4.1.3), encoded by 2776383247.
- H+ + NADH + But-2-enoyl-[acyl-carrier protein] → NAD + Butyryl-ACP in the cytosol. Butyryl-[acyl-carrier protein]:malonyl-CoA C-acyltransferase(decarboxylating, oxoacyl- and enoyl-reducing) (EC 2.3.1.85, 2.3.1.86), encoded by 2776381232 or 2776381414 or 2776381761 or 2776381762.
- H+ + Butyryl-ACP + Malonyl-acyl-carrierprotein- → CO2 + 3-Oxohexanoyl-[acp] + ACP in the cytosol. butyryl-[acyl-carrier protein]:malonyl-[acyl-carrier-protein] C-acyltransferase (decarboxylating) (EC 2.3.1.179, 2.3.1.41), encoded by 2776381232 or 2776381414 or 2776381757 or 2776381760 or 2776381761 or 2776381762.
- NADP + D-3-Hydroxyhexanoyl-[acp] ⇌ H+ + NADPH + 3-Oxohexanoyl-[acp] in the cytosol. (3R)-3-Hydroxyhexanoyl-[acyl-carrier-protein]:NADP+ oxidoreductase (EC 2.3.1.85, 2.3.1.86), encoded by 2776381232 or 2776381414 or 2776381760 or 2776381761 or 2776381762.
- Acetyl-CoA + ACP ⇌ CoA + Acetyl-ACP in the cytosol. acetyl-CoA:[acyl-carrier-protein] S-acetyltransferase (EC 2.3.1.180), encoded by 2776381232 or 2776381414 or 2776381760 or 2776381761 or 2776381762.
- H+ + Malonyl-acyl-carrierprotein- + Acetyl-ACP → CO2 + Acetoacetyl-ACP + ACP in the cytosol. Acyl-[acyl-carrier-protein]:malonyl-[acyl-carrier-protein] C-acyltransferase (decarboxylating) (EC 2.3.1.179, 2.3.1.41), encoded by 2776381232 or 2776381414 or 2776381757 or 2776381760 or 2776381761 or 2776381762.
- NADP + (R)-3-Hydroxybutanoyl-[acyl-carrier protein] ⇌ H+ + NADPH + Acetoacetyl-ACP in the cytosol. (3R)-3-Hydroxybutanoyl-[acyl-carrier protein]:NADP+ oxidoreductase (EC 2.3.1.85, 2.3.1.86), encoded by 2776381232 or 2776381414 or 2776381760 or 2776381761 or 2776381762.
- Malonyl-CoA + ACP → CoA + Malonyl-acyl-carrierprotein- in the cytosol. Malonyl-CoA:[acyl-carrier-protein] S-malonyltransferase (EC 2.3.1.85, 2.3.1.86), encoded by 2776381232 or 2776381414 or 2776381760 or 2776381761 or 2776381762.
- H+ + Octanoyl-ACP + Malonyl-acyl-carrierprotein- → CO2 + 3-oxodecanoyl-acp + ACP in the cytosol. Octanoyl-[acyl-carrier protein]:malonyl-[acyl-carrier-protein] C-acyltransferase (decarboxylating) (EC 2.3.1.179, 2.3.1.41), encoded by 2776381232 or 2776381414 or 2776381757 or 2776381760 or 2776381761 or 2776381762.
- H+ + NADPH + 3-oxodecanoyl-acp → NADP + (R)-3-Hydroxydecanoyl-[acyl-carrier protein] in the cytosol. (3R)-3-Hydroxydecanoyl-[acyl-carrier-protein]:NADP+ oxidoreductase (EC 2.3.1.85, 2.3.1.86), encoded by 2776381232 or 2776381414 or 2776381760 or 2776381761 or 2776381762.
- (R)-3-Hydroxydecanoyl-[acyl-carrier protein] ⇌ H2O + (2E)-Decenoyl-[acp] in the cytosol. (3R)-3-Hydroxybutanoyl-[acyl-carrier-protein] hydro-lyase (EC 2.3.1.85, 2.3.1.86), encoded by 2776381232 or 2776381414 or 2776381760 or 2776381761 or 2776381762.
- H+ + NADH + (2E)-Decenoyl-[acp] → NAD + Decanoyl-ACP in the cytosol. Decanoyl-[acyl-carrier protein]:malonyl-CoA C-acyltransferase(decarboxylating, oxoacyl- and enoyl-reducing) (EC 2.3.1.85, 2.3.1.86), encoded by 2776381232 or 2776381414 or 2776381761 or 2776381762.
- H+ + Decanoyl-ACP + Malonyl-acyl-carrierprotein- → CO2 + 3-oxododecanoyl-acp + ACP in the cytosol. Decanoyl-[acyl-carrier protein]:malonyl-[acyl-carrier-protein] C-acyltransferase (decarboxylating) (EC 2.3.1.179, 2.3.1.41), encoded by 2776381232 or 2776381414 or 2776381757 or 2776381760 or 2776381761 or 2776381762.
- NADP + D-3-Hydroxydodecanoyl-[acp] ⇌ H+ + NADPH + 3-oxododecanoyl-acp in the cytosol. (3R)-3-Hydroxydodecanoyl-[acyl-carrier-protein]:NADP+ oxidoreductase (EC 2.3.1.85, 2.3.1.86), encoded by 2776381232 or 2776381414 or 2776381760 or 2776381761 or 2776381762.
- H+ + Myristoyl-ACP + Malonyl-acyl-carrierprotein- → CO2 + 3-oxohexadecanoyl-acp + ACP in the cytosol. Tetradecanoyl-[acyl-carrier protein]:malonyl-[acyl-carrier-protein] C-acyltransferase (decarboxylating) (EC 2.3.1.179, 2.3.1.41), encoded by 2776381232 or 2776381414 or 2776381757 or 2776381760 or 2776381761 or 2776381762.
- NADP + R-3-hydroxypalmitoyl-acyl-carrierprotein- ⇌ H+ + NADPH + 3-oxohexadecanoyl-acp in the cytosol. (3R)-3-Hydroxypalmitoyl-[acyl-carrier-protein]:NADP+ oxidoreductase (EC 2.3.1.85, 2.3.1.86), encoded by 2776381232 or 2776381414 or 2776381760 or 2776381761 or 2776381762.
- H+ + Dodecanoyl-ACP + Malonyl-acyl-carrierprotein- → CO2 + 3-oxotetradecanoyl-acp + ACP in the cytosol. dodecanoyl-[acyl-carrier-protein]:malonyl-[acyl-carrier-protein] C-acyltransferase (decarboxylating) (EC 2.3.1.179, 2.3.1.41), encoded by 2776381232 or 2776381414 or 2776381757 or 2776381760 or 2776381761 or 2776381762.
- NADP + HMA ⇌ H+ + NADPH + 3-oxotetradecanoyl-acp in the cytosol. (3R)-3-Hydroxytetradecanoyl-[acyl-carrier-protein]:NADP+ oxidoreductase (EC 2.3.1.85, 2.3.1.86), encoded by 2776381232 or 2776381414 or 2776381760 or 2776381761 or 2776381762.
- H+ + Hexanoyl-ACP + Malonyl-acyl-carrierprotein- → CO2 + 3-oxooctanoyl-acp + ACP in the cytosol. hexanoyl-[acyl-carrier protein]:malonyl-[acyl-carrier-protein] C-acyltransferase (decarboxylating) (EC 2.3.1.179, 2.3.1.41), encoded by 2776381232 or 2776381414 or 2776381757 or 2776381760 or 2776381761 or 2776381762.
- NADP + (R)-3-Hydroxyoctanoyl-[acyl-carrier protein] ⇌ H+ + NADPH + 3-oxooctanoyl-acp in the cytosol. (3R)-3-Hydroxyoctanoyl-[acyl-carrier-protein]:NADP+ oxidoreductase (EC 2.3.1.85, 2.3.1.86), encoded by 2776381232 or 2776381414 or 2776381760 or 2776381761 or 2776381762.
- H+ + Malonyl-acyl-carrierprotein- + cis-dec-3-enoyl-[acyl-carrier protein] → CO2 + ACP + 3-oxo-cis-dodec-5-enoyl-[acyl-carrier protein] in the cytosol. 3-oxoacyl-[acyl-carrier-protein] synthase (n-C12:1) (EC 2.3.1.179, 2.3.1.41), encoded by 2776381757.
- H+ + NADPH + 3-oxo-cis-dodec-5-enoyl-[acyl-carrier protein] ⇌ NADP + (R)-3-hydroxy-cis-dodec-5-enoyl-[acyl-carrier protein] in the cytosol. 3-oxoacyl-[acyl-carrier-protein] reductase (n-C12:1) (EC 1.1.1.100), encoded by 2776381760.
- H+ + Malonyl-acyl-carrierprotein- + cis-dodec-5-enoyl-[acyl-carrier protein] → CO2 + ACP + 3-oxo-cis-myristol-7-eoyl-[acyl-carrier protein] in the cytosol. 3-oxoacyl-[acyl-carrier-protein] synthase (n-C14:1) (EC 2.3.1.179, 2.3.1.41), encoded by 2776381757.
- H+ + NADPH + 3-oxo-cis-myristol-7-eoyl-[acyl-carrier protein] ⇌ NADP + (R)-3-hydroxy-cis-myristol-7-eoyl-[acyl-carrier protein] in the cytosol. 3-oxoacyl-[acyl-carrier-protein] reductase (n-C14:1) (EC 1.1.1.100), encoded by 2776381760.
- H+ + Malonyl-acyl-carrierprotein- + Tetradecenoyl-ACP → CO2 + ACP + 3-oxo-cis-palm-9-eoyl-[acyl-carrier protein] in the cytosol. 3-oxoacyl-[acyl-carrier-protein] synthase (n-C16:1) (EC 2.3.1.179, 2.3.1.41), encoded by 2776381757.
- H+ + NADPH + 3-oxo-cis-palm-9-eoyl-[acyl-carrier protein] ⇌ NADP + (R)-3-hydroxy-cis-palm-9-eoyl-[acyl-carrier protein] in the cytosol. 3-oxoacyl-[acyl-carrier-protein] reductase (n-C16:1) (EC 1.1.1.100), encoded by 2776381760.
- H+ + Malonyl-acyl-carrierprotein- + Palmitoyl-ACP → CO2 + ACP + 3-Oxooctadecanoyl-[acyl-carrier protein] in the cytosol. 3-oxoacyl-[acyl-carrier-protein] synthase (n-C18:0) (EC 2.3.1.179, 2.3.1.41), encoded by 2776381757.
- H+ + NADPH + 3-Oxooctadecanoyl-[acyl-carrier protein] ⇌ NADP + R-3-Hydroxyoctadecanoyl-acyl-carrierprotein- in the cytosol. 3-oxoacyl-[acyl-carrier-protein] reductase (n-C18:0) (EC 1.1.1.100), encoded by 2776381760.
- H+ + Malonyl-acyl-carrierprotein- + Hexadecenoyl-ACP → CO2 + ACP + 3-oxo-cis-vacc-11-enoyl-[acyl-carrier protein] in the cytosol. 3-oxoacyl-[acyl-carrier-protein] synthase (n-C18:1) (EC 2.3.1.179, 2.3.1.41), encoded by 2776381757.
- H+ + NADPH + 3-oxo-cis-vacc-11-enoyl-[acyl-carrier protein] ⇌ NADP + (R)-3-hydroxy-cis-vacc-11-enoyl-[acyl-carrier protein] in the cytosol. 3-oxoacyl-[acyl-carrier-protein] reductase (n-C18:1) (EC 1.1.1.100), encoded by 2776381760.
- 12 H+ + 8 NADPH + 4 Malonyl-acyl-carrierprotein- + Iso-C6:0 ACP → 4 H2O + 4 CO2 + 8 NADP + 4 ACP + Iso-C14:0 ACP in the cytosol. b-ketoacyl synthetase (Iso-C14:0) (EC 2.3.1.179, 2.3.1.41), encoded by 2776381757.
- 12 H+ + 8 NADPH + 4 Malonyl-acyl-carrierprotein- + Iso-C7:0 ACP → 4 H2O + 4 CO2 + 8 NADP + 4 ACP + iso-C15:0 ACP in the cytosol. b-ketoacyl synthetase (Iso-C15:0) (EC 2.3.1.179, 2.3.1.41), encoded by 2776381757.
- 15 H+ + 10 NADPH + 5 Malonyl-acyl-carrierprotein- + Fatty Acid (n-C5:0 ACP) → 5 H2O + 5 CO2 + 10 NADP + 5 ACP + pentadecanoyl-ACP (n-C15:0ACP) in the cytosol. b-ketoacyl synthetase (C15:0) (EC 2.3.1.179, 2.3.1.41), encoded by 2776381757.
- 15 H+ + 10 NADPH + 5 Malonyl-acyl-carrierprotein- + Iso-C6:0 ACP → 5 H2O + 5 CO2 + 10 NADP + 5 ACP + Iso-C16:0 ACP in the cytosol. b-ketoacyl synthetase (Iso-C16:0) (EC 2.3.1.179, 2.3.1.41), encoded by 2776381757.
- 18 H+ + 12 NADPH + 6 Malonyl-acyl-carrierprotein- + Fatty Acid (n-C5:0 ACP) → 6 H2O + 6 CO2 + 12 NADP + 6 ACP + heptadecanoyl-ACP (n-C17:0ACP) in the cytosol. b-ketoacyl synthetase (C17:0) (EC 2.3.1.179, 2.3.1.41), encoded by 2776381757.
- H+ + NADH + (2E)-Dodecenoyl-[acp] → NAD + Dodecanoyl-ACP in the cytosol. Dodecanoyl-[acyl-carrier protein]:malonyl-CoA C-acyltransferase(decarboxylating, oxoacyl- and enoyl-reducing) (EC 2.3.1.85, 2.3.1.86), encoded by 2776381232 or 2776381414 or 2776381761 or 2776381762.
- D-3-Hydroxyhexanoyl-[acp] ⇌ H2O + (2E)-Hexenoyl-[acp] in the cytosol. (3R)-3-Hydroxybutanoyl-[acyl-carrier-protein] hydro-lyase (EC 2.3.1.85, 2.3.1.86), encoded by 2776381232 or 2776381414 or 2776381760 or 2776381761 or 2776381762.
- H+ + NADH + (2E)-Hexenoyl-[acp] → NAD + Hexanoyl-ACP in the cytosol. Hexanoyl-[acyl-carrier protein]:malonyl-CoA C-acyltransferase(decarboxylating, oxoacyl- and enoyl-reducing) (EC 2.3.1.85, 2.3.1.86), encoded by 2776381232 or 2776381414 or 2776381761 or 2776381762.
- R-3-hydroxypalmitoyl-acyl-carrierprotein- ⇌ H2O + (2E)-Hexadecenoyl-[acp] in the cytosol. (3R)-3-Hydroxypalmitoyl-[acyl-carrier-protein] hydro-lyase (EC 2.3.1.85, 2.3.1.86), encoded by 2776381232 or 2776381414 or 2776381760 or 2776381761 or 2776381762.
- H+ + NADH + (2E)-Hexadecenoyl-[acp] → NAD + hexadecanoyl-acp in the cytosol. Hexadecanoyl-[acyl-carrier protein]:malonyl-CoA C-acyltransferase(decarboxylating, oxoacyl- and enoyl-reducing) (EC 2.3.1.85, 2.3.1.86), encoded by 2776381232 or 2776381414 or 2776381761 or 2776381762.
- (R)-3-Hydroxyoctanoyl-[acyl-carrier protein] → H2O + (2E)-Octenoyl-[acp] in the cytosol. (3R)-3-Hydroxybutanoyl-[acyl-carrier-protein] hydro-lyase (EC 2.3.1.85, 2.3.1.86), encoded by 2776381232 or 2776381414 or 2776381760 or 2776381761 or 2776381762.
- H+ + NADH + (2E)-Octenoyl-[acp] → NAD + Octanoyl-ACP in the cytosol. Octanoyl-[acyl-carrier protein]:malonyl-CoA C-acyltransferase(decarboxylating, oxoacyl- and enoyl-reducing) (EC 2.3.1.85, 2.3.1.86), encoded by 2776381232 or 2776381414 or 2776381761 or 2776381762.
- HMA ⇌ H2O + (2E)-Tetradecenoyl-[acp] in the cytosol. (3R)-3-Hydroxypalmitoyl-[acyl-carrier-protein] hydro-lyase (EC 2.3.1.85, 2.3.1.86), encoded by 2776381232 or 2776381414 or 2776381760 or 2776381761 or 2776381762.
- H+ + NADH + (2E)-Tetradecenoyl-[acp] → NAD + Myristoyl-ACP in the cytosol. Tetradecanoyl-[acyl-carrier protein]:malonyl-CoA C-acyltransferase(decarboxylating, oxoacyl- and enoyl-reducing) (EC 2.3.1.85, 2.3.1.86), encoded by 2776381232 or 2776381414 or 2776381761 or 2776381762.
- H+ + NADPH + 4-methyl-3-oxo-hexanoyl-ACP ⇌ NADP + 4-methyl-3-hydroxy-hexanoyl-ACP in the cytosol. 4-methyl-3-oxo-hexanoyl-ACP:NADP+ oxidoreductase (EC 1.1.1.100), encoded by 2776381760.
- H+ + NADPH + 6-methyl-3-oxo-octanoyl-ACP ⇌ NADP + 6-methyl-3-hydroxy-octanoyl-ACP in the cytosol. 6-methyl-3-oxo-octanoyl-ACP:NADP+ oxidoreductase (EC 1.1.1.100), encoded by 2776381760.
- H+ + NADPH + 8-methyl-3-oxo-decanoyl-ACP ⇌ NADP + 8-methyl-3-hydroxy-decanoyl-ACP in the cytosol. 8-methyl-3-oxo-decanoyl-ACP:NADP+ oxidoreductase (EC 1.1.1.100), encoded by 2776381760.
- H+ + NADPH + 10-methyl-3-oxo-dodecanoyl-ACP ⇌ NADP + 10-methyl-3-hydroxy-dodecanoyl-ACP in the cytosol. 10-methyl-3-oxo-dodecanoyl-ACP:NADP+ oxidoreductase (EC 1.1.1.100), encoded by 2776381760.
- H+ + NADPH + 12-methyl-3-oxo-tetra-decanoyl-ACP ⇌ NADP + 12-methyl-3-hydroxy-tetra-decanoyl-ACP in the cytosol. 12-methyl-3-oxo-tetra-decanoyl-ACP:NADP+ oxidoreductase (EC 1.1.1.100), encoded by 2776381760.
- H+ + NADPH + 14-methyl-3-oxo-hexa-decanoyl-ACP ⇌ NADP + 14-methyl-3-hydroxy-hexa-decanoyl-ACP in the cytosol. 14-methyl-3-oxo-hexa-decanoyl-ACP:NADP+ oxidoreductase (EC 1.1.1.100), encoded by 2776381760.
- H+ + NADPH + 5-methyl-3-oxo-hexanoyl-ACP ⇌ NADP + 5-methyl-3-hydroxy-hexanoyl-ACP in the cytosol. 5-methyl-3-oxo-hexanoyl-ACP:NADP+ oxidoreductase (EC 1.1.1.100), encoded by 2776381760.
- H+ + NADPH + 7-methyl-3-oxo-octanoyl-ACP ⇌ NADP + 7-methyl-3-hydroxy-octanoyl-ACP in the cytosol. 7-methyl-3-oxo-octanoyl-ACP:NADP+ oxidoreductase (EC 1.1.1.100), encoded by 2776381760.
- H+ + NADPH + 9-methyl-3-oxo-decanoyl-ACP ⇌ NADP + 9-methyl-3-hydroxy-decanoyl-ACP in the cytosol. 9-methyl-3-oxo-decanoyl-ACP:NADP+ oxidoreductase (EC 1.1.1.100), encoded by 2776381760.
- H+ + NADPH + 11-methyl-3-oxo-dodecanoyl-ACP ⇌ NADP + 11-methyl-3-hydroxy-dodecanoyl-ACP in the cytosol. 11-methyl-3-oxo-dodecanoyl-ACP:NADP+ oxidoreductase (EC 1.1.1.100), encoded by 2776381760.
- H+ + NADPH + 13-methyl-3-oxo-tetra-decanoyl-ACP ⇌ NADP + 13-methyl-3-hydroxy-tetra-decanoyl-ACP in the cytosol. 13-methyl-3-oxo-tetra-decanoyl-ACP:NADP+ oxidoreductase (EC 1.1.1.100), encoded by 2776381760.
- H+ + NADPH + 15-methyl-3-oxo-hexa-decanoyl-ACP ⇌ NADP + 15-methyl-3-hydroxy-hexa-decanoyl-ACP in the cytosol. 15-methyl-3-oxo-hexa-decanoyl-ACP:NADP+ oxidoreductase (EC 1.1.1.100), encoded by 2776381760.
- H+ + NADPH + 4-methyl-3-oxo-pentanoyl-ACP ⇌ NADP + 4-methyl-3-hydroxy-pentanoyl-ACP in the cytosol. 4-methyl-3-oxo-pentanoyl-ACP:NADP+ oxidoreductase (EC 1.1.1.100), encoded by 2776381760.
- H+ + NADPH + 6-methyl-3-oxo-heptanoyl-ACP ⇌ NADP + 6-methyl-3-hydroxy-heptanoyl-ACP in the cytosol. 6-methyl-3-oxo-heptanoyl-ACP:NADP+ oxidoreductase (EC 1.1.1.100), encoded by 2776381760.
- H+ + NADPH + 8-methyl-3-oxo-nonanoyl-ACP ⇌ NADP + 8-methyl-3-hydroxy-nonanoyl-ACP in the cytosol. 8-methyl-3-oxo-nonanoyl-ACP:NADP+ oxidoreductase (EC 1.1.1.100), encoded by 2776381760.
- H+ + NADPH + 10-methyl-3-oxo-undecanoyl-ACP ⇌ NADP + 10-methyl-3-hydroxy-undecanoyl-ACP in the cytosol. 10-methyl-3-oxo-undecanoyl-ACP:NADP+ oxidoreductase (EC 1.1.1.100), encoded by 2776381760.
- H+ + NADPH + 12-methyl-3-oxo-tridecanoyl-ACP ⇌ NADP + 12-methyl-3-hydroxy-tridecanoyl-ACP in the cytosol. 12-methyl-3-oxo-tridecanoyl-ACP:NADP+ oxidoreductase (EC 1.1.1.100), encoded by 2776381760.
- H+ + NADPH + 14-methyl-3-oxo-pentadecanoyl-ACP ⇌ NADP + 14-methyl-3-hydroxy-pentadecanoyl-ACP in the cytosol. 14-methyl-3-oxo-pentadecanoyl-ACP:NADP+ oxidoreductase (EC 1.1.1.100), encoded by 2776381760.
- H+ + NADPH + 3-Oxooctodecanoyl-ACP ⇌ NADP + 3-Hydroxyoctodecanoyl-ACP in the cytosol. 3-Hydroxyoctodecanoyl-ACP:NADP+ oxidoreductase (EC 1.1.1.100), encoded by 2776381760.
- S-Adenosyl-L-methionine + Phospholipid olefinic fatty acid → H+ + S-Adenosyl-homocysteine + Phospholipid cyclopropane fatty acid in the cytosol. S-Adenosyl-L-methionine:unsaturated-phospholipid methyltransferase (cyclizing) (EC 2.1.1.79), encoded by 2776381711.
- 2 S-Adenosyl-L-methionine + phosphatidylethanolamine dihexadec-9enoyl → 3 H+ + 2 S-Adenosyl-homocysteine + cyclopropane phosphatidylethanolamine dihexadec-9,10-cyclo-anoyl in the cytosol. cyclopropane fatty acid synthase (Phosphatidylethanolamine, n-C16:0) (EC 2.1.1.79), encoded by 2776381711.
- 2 S-Adenosyl-L-methionine + Phosphatidylglycerol dihexadec-9-enoyl → 2 H+ + 2 S-Adenosyl-homocysteine + cyclopropane phosphatidylglycerol dihexadec-9,10-cyclo-anoyl in the cytosol. cyclopropane fatty acid synthase (Phosphatidylglycerol, n-C16:0) (EC 2.1.1.79), encoded by 2776381711.
- 2 S-Adenosyl-L-methionine + phosphatidylethanolamine dioctadec-11-enoyl → 3 H+ + 2 S-Adenosyl-homocysteine + cyclopropane phosphatidylethanolamine dioctadec-11,12-cyclo-anoyl in the cytosol. cyclopropane fatty acid synthase (Phosphatidylethanolamine, n-C18:0) (EC 2.1.1.79), encoded by 2776381711.
- 2 S-Adenosyl-L-methionine + Phosphatidylglycerol dioctadec-11-enoyl → 2 H+ + 2 S-Adenosyl-homocysteine + cyclopropane phosphatidylglycerol dioctadec-11,12-cyclo-anoyl in the cytosol. cyclopropane fatty acid synthase (Phosphatidylglycerol, n-C18:0) (EC 2.1.1.79), encoded by 2776381711.
- 4 H+ + ATP + H2CO3 + Butyryl-CoA → Phosphate + ADP + Ethylmalonyl-CoA in the cytosol. butanoyl-CoA:carbon-dioxide ligase (ADP-forming) (EC 6.4.1.3), encoded by 2776383247.